Nucleotide Salvage Pathway in an organism or community that the file does not name
Subsystem of E. coli iJR904 (bioasp/meneco-pp), a genome-scale metabolic model of an organism or community that the file does not name. It holds 103 reactions.
The model file names no subsystems; reactions are grouped by the subsystem or pathway that their identifiers have in BiGG, VMH, KEGG or MetaCyc, so a group may be only a fragment of its pathway.

1. 2',3'-cyclic-nucleotide phosphodiesterase (UMP) (periplasm) (23PDE2pp), EC 3.1.4.16
   2',3'-Cyclic UMP + H2O => 3 UMP C9H11N2O9P + H+  (periplasm)

2. 3'-nucleotidase (UMP) (periplasm) (3NTD2pp), EC 3.1.3.6
   3 UMP C9H11N2O9P + H2O => Phosphate + Uridine  (periplasm)

3. 2',3'-cyclic-nucleotide phosphodiesterase (CMP) (periplasm) (23PDE4pp), EC 3.1.4.16
   2',3'-Cyclic CMP + H2O => 3 CMP C9H12N3O8P + H+  (periplasm)

4. 3'-nucleotidase (CMP) (periplasm) (3NTD4pp), EC 3.1.3.6
   3 CMP C9H12N3O8P + H2O => Phosphate + Cytidine  (periplasm)

5. 2',3'-cyclic-nucleotide phosphodiesterase (AMP) (periplasm) (23PDE7pp), EC 3.1.4.16
   2',3'-Cyclic AMP + H2O => 3 AMP C10H12N5O7P + H+  (periplasm)

6. 3'-nucleotidase (AMP) (periplasm) (3NTD7pp), EC 3.1.3.6
   3 AMP C10H12N5O7P + H2O => Adenosine + Phosphate  (periplasm)

7. 2',3'-cyclic-nucleotide phosphodiesterase (GMP) (periplasm) (23PDE9pp), EC 3.1.4.16
   2',3'-Cyclic GMP + H2O => Guanosine 3 phosphate C10H12N5O8P + H+  (periplasm)

8. Adenylate kinase (ADK1), EC 2.7.4.3
   AMP C10H12N5O7P + ATP C10H12N5O13P3 <=> 2 ADP C10H12N5O10P2  (cytosol)

9. Adentylate kinase (GTP) (ADK3), EC 2.7.4.10, 2.7.4.4
   AMP C10H12N5O7P + GTP C10H12N5O14P3 <=> ADP C10H12N5O10P2 + GDP C10H12N5O11P2  (cytosol)

10. Adenylate cyclase (ADNCYC), EC 4.6.1.1
   ATP C10H12N5O13P3 => CAMP C10H11N5O6P + Diphosphate  (cytosol)

11. 3',5'-cyclic-nucleotide phosphodiesterase (PDE1), EC 3.1.4.17, 3.1.4.53
   CAMP C10H11N5O6P + H2O => H+ + AMP C10H12N5O7P  (cytosol)

12. ADPribose diphosphatase (ADPRDP), EC 3.6.1.13
   ADPribose C15H21N5O14P2 + H2O => 2 H+ + Alpha-D-Ribose 5-phosphate + AMP C10H12N5O7P  (cytosol)

13. AMP nucleosidase (AMPN), EC 3.2.2.4
   AMP C10H12N5O7P + H2O => Alpha-D-Ribose 5-phosphate + Adenine  (cytosol)

14. Adenine phosphoribosyltransferase (ADPT), EC 2.4.2.7, 2.4.2.8
   Adenine + 5-Phospho-alpha-D-ribose 1-diphosphate => Diphosphate + AMP C10H12N5O7P  (cytosol)

15. Purine-nucleoside phosphorylase (Adenosine) (PUNP1), EC 2.4.2.1
   Adenosine + Phosphate <=> Alpha-D-Ribose 1-phosphate + Adenine  (cytosol)

16. Purine-nucleoside phosphorylase (Guanosine) (PUNP3), EC 2.4.2.1, 2.4.2.15
   Guanosine + Phosphate <=> Alpha-D-Ribose 1-phosphate + Guanine  (cytosol)

17. Guanine phosphoribosyltransferase (GUAPRT), EC 2.4.2.22, 2.4.2.7, 2.4.2.8
   Guanine + 5-Phospho-alpha-D-ribose 1-diphosphate => GMP C10H12N5O8P + Diphosphate  (cytosol)

18. 5'-nucleotidase (GMP) (NTD9), EC 3.1.3.5
   GMP C10H12N5O8P + H2O => Guanosine + Phosphate  (cytosol)

19. Guanosine kinase (GSNK), EC 2.7.1.73
   ATP C10H12N5O13P3 + Guanosine => ADP C10H12N5O10P2 + H+ + GMP C10H12N5O8P  (cytosol)

20. Purine-nucleoside phosphorylase (Inosine) (PUNP5), EC 2.4.2.1, 2.4.2.15
   Inosine + Phosphate <=> Hypoxanthine + Alpha-D-Ribose 1-phosphate  (cytosol)

21. Hypoxanthine dehydrogenase (HXAND), EC 1.17.1.4
   H2O + Hypoxanthine + NAD+ => H+ + Xanthine + NADH  (cytosol)

22. Purine-nucleoside phosphorylase (Xanthosine) (PUNP7), EC 2.4.2.-, 2.4.2.1
   Phosphate + Xanthosine <=> Alpha-D-Ribose 1-phosphate + Xanthine  (cytosol)

23. Pyrimidine-nucleoside phosphorylase (uracil) (PYNP2r), EC 2.4.2.2, 2.4.2.3
   Phosphate + Uridine <=> Alpha-D-Ribose 1-phosphate + Uracil  (cytosol)

24. Deoxyuridine phosphorylase (DURIPP), EC 2.4.2.1, 2.4.2.2, 2.4.2.3
   Deoxyuridine + Phosphate <=> Uracil + 2-Deoxy-D-ribose 1-phosphate  (cytosol)

25. Purine-nucleoside phosphorylase (Deoxyinosine) (PUNP6), EC 2.4.2.1, 2.4.2.4
   Deoxyinosine + Phosphate <=> Hypoxanthine + 2-Deoxy-D-ribose 1-phosphate  (cytosol)

26. Thymidine phosphorylase (TMDPP), EC 2.4.2.2, 2.4.2.4
   Phosphate + Thymidine C10H14N2O5 <=> Thymine C5H6N2O2 + 2-Deoxy-D-ribose 1-phosphate  (cytosol)

27. Hypoxanthine phosphoribosyltransferase (Hypoxanthine) (HXPRT), EC 2.4.2.8
   Hypoxanthine + 5-Phospho-alpha-D-ribose 1-diphosphate => IMP C10H11N4O8P + Diphosphate  (cytosol)

28. Uracil phosphoribosyltransferase (UPPRT), EC 2.4.2.9
   5-Phospho-alpha-D-ribose 1-diphosphate + Uracil => UMP C9H11N2O9P + Diphosphate  (cytosol)

29. 5'-nucleotidase (UMP) (NTD2), EC 3.1.3.5
   H2O + UMP C9H11N2O9P => Uridine + Phosphate  (cytosol)

30. Uridine kinase (GTP:Uridine) (URIK2), EC 2.7.1.48
   GTP C10H12N5O14P3 + Uridine => H+ + UMP C9H11N2O9P + GDP C10H12N5O11P2  (cytosol)

31. UMP kinase (UMPK), EC 2.7.4.14, 2.7.4.22, 2.7.4.4
   ATP C10H12N5O13P3 + UMP C9H11N2O9P <=> ADP C10H12N5O10P2 + UDP C9H11N2O12P2  (cytosol)

32. Nucleoside-diphosphate kinase (ATP:UDP) (NDPK2), EC 2.7.4.6
   ATP C10H12N5O13P3 + UDP C9H11N2O12P2 <=> ADP C10H12N5O10P2 + UTP C9H11N2O15P3  (cytosol)

33. Nucleoside triphosphate pyrophosphorylase (utp) (NTPP8), EC 3.6.1.8, 3.6.1.9
   H2O + UTP C9H11N2O15P3 => H+ + UMP C9H11N2O9P + Diphosphate  (cytosol)

34. Ribonucleoside-diphosphate reductase (UDP) (glutaredoxin) (RNDR4b)
   Glutaredoxin (reduced) + UDP C9H11N2O12P2 => H2O + Glutaredoxin (oxidized) + DUDP C9H11N2O11P2  (cytosol)

35. Nucleoside-diphosphate kinase (ATP:dUDP) (NDPK6), EC 2.7.4.6
   ATP C10H12N5O13P3 + DUDP C9H11N2O11P2 <=> ADP C10H12N5O10P2 + DUTP C9H11N2O14P3  (cytosol)

36. DUTP diphosphatase (DUTPDP), EC 3.6.1.-, 3.6.1.23, 3.6.1.9
   DUTP C9H11N2O14P3 + H2O => DUMP C9H11N2O8P + H+ + Diphosphate  (cytosol)

37. 5'-nucleotidase (dUMP) (NTD1), EC 3.1.3.5, 3.1.3.89
   DUMP C9H11N2O8P + H2O => Phosphate + Deoxyuridine  (cytosol)

38. Deoxyuridine kinase (ATP:Deoxyuridine) (DURIK1), EC 2.7.1.145, 2.7.1.21
   ATP C10H12N5O13P3 + Deoxyuridine => DUMP C9H11N2O8P + ADP C10H12N5O10P2 + H+  (cytosol)

39. Thymidylate synthase (TMDS), EC 2.1.1.45
   DUMP C9H11N2O8P + 5,10-Methylenetetrahydrofolate => 7,8-Dihydrofolate + DTMP C10H13N2O8P  (cytosol)

40. DTMP kinase (DTMPK), EC 2.7.4.12, 2.7.4.13, 2.7.4.9
   ATP C10H12N5O13P3 + DTMP C10H13N2O8P <=> ADP C10H12N5O10P2 + DTDP C10H13N2O11P2  (cytosol)

41. 5'-nucleotidase (dTMP) (NTD5), EC 3.1.3.35, 3.1.3.5, 3.1.3.89
   DTMP C10H13N2O8P + H2O => Thymidine C10H14N2O5 + Phosphate  (cytosol)

42. Xanthine dehydrogenase (XAND), EC 1.17.1.4
   H2O + NAD+ + Xanthine => Urate C5H4N4O3 + H+ + NADH  (cytosol)

43. Xanthine phosphoribosyltransferase (XPPT), EC 2.4.2.22, 2.4.2.8
   5-Phospho-alpha-D-ribose 1-diphosphate + Xanthine => Diphosphate + Xanthosine 5'-phosphate  (cytosol)

44. 5'-nucleotidase (XMP) (NTD10), EC 3.1.3.5
   H2O + Xanthosine 5'-phosphate => Xanthosine + Phosphate  (cytosol)

45. Xanthosine hydrolase (XTSNH), EC 3.2.2.1
   H2O + Xanthosine => Xanthine + rib-D  (cytosol)

46. Ap4A hydrolase (AP4AH), EC 3.6.1.41
   P1,P4-Bis(5'-adenosyl) tetraphosphate + H2O => 2 ADP C10H12N5O10P2 + 2 H+  (cytosol)

47. Ap5A hydrolase (AP5AH), EC 3.6.1.61
   P1,P5-Bis(5'-adenosyl) pentaphosphate + H2O => ATP C10H12N5O13P3 + ADP C10H12N5O10P2 + 2 H+  (cytosol)

48. ATP amine hydrolysis (spontaneous) (ATPHs), EC 3.5.4.17, 3.5.4.18
   ATP C10H12N5O13P3 + H2O + H+ => ITP C10H11N4O14P3 + Ammonium  (cytosol)

49. Adentylate kinase (ITP) (ADK4)
   AMP C10H12N5O7P + ITP C10H11N4O14P3 <=> ADP C10H12N5O10P2 + IDP C10H11N4O11P2  (cytosol)

50. Nucleoside-triphosphatase (ITP) (NTP10), EC 3.6.1, 3.6.1.5
   H2O + ITP C10H11N4O14P3 => H+ + Phosphate + IDP C10H11N4O11P2  (cytosol)

51. Cytidine kinase (GTP) (CYTDK2), EC 2.7.1.213, 2.7.1.48
   Cytidine + GTP C10H12N5O14P3 => H+ + CMP C9H12N3O8P + GDP C10H12N5O11P2  (cytosol)

52. CMP nucleosidase (CMPN), EC 3.2.2.10
   CMP C9H12N3O8P + H2O => Cytosine + Alpha-D-Ribose 5-phosphate  (cytosol)

53. Cytidylate kinase (CMP) (CYTK1), EC 2.7.4.14, 2.7.4.25
   ATP C10H12N5O13P3 + CMP C9H12N3O8P <=> ADP C10H12N5O10P2 + CDP C9H12N3O11P2  (cytosol)

54. Nucleoside-diphosphate kinase (ATP:CDP) (NDPK3), EC 2.7.4.6
   ATP C10H12N5O13P3 + CDP C9H12N3O11P2 <=> ADP C10H12N5O10P2 + CTP C9H12N3O14P3  (cytosol)

55. Nucleoside-triphosphatase (CTP) (NTP5), EC 3.6.1.15, 3.6.1.5
   CTP C9H12N3O14P3 + H2O => H+ + Phosphate + CDP C9H12N3O11P2  (cytosol)

56. Ribonucleoside-diphosphate reductase (CDP) (RNDR3), EC 1.17.4.1
   CDP C9H12N3O11P2 + Reduced thioredoxin => DCDP C9H12N3O10P2 + H2O + Oxidized thioredoxin  (cytosol)

57. Cytidylate kinase (dCMP) (CYTK2), EC 2.7.4.13, 2.7.4.14, 2.7.4.25
   ATP C10H12N5O13P3 + DCMP C9H12N3O7P <=> ADP C10H12N5O10P2 + DCDP C9H12N3O10P2  (cytosol)

58. Nucleoside triphosphate pyrophosphorylase (ctp) (NTPP4), EC 3.6.1.65, 3.6.1.8, 3.6.1.9
   CTP C9H12N3O14P3 + H2O => H+ + Diphosphate + CMP C9H12N3O8P  (cytosol)

59. Ribonucleoside-triphosphate reductase (CTP) (flavodoxin) (RNTR3c)
   CTP C9H12N3O14P3 + Flavodoxin (reduced) - obsolete => Flavodoxin (oxidized) - obsolete + H2O + DCTP C9H12N3O13P3  (cytosol)

60. DCTP deaminase (DCTPD), EC 3.5.4.13
   DCTP C9H12N3O13P3 + H2O + H+ => Ammonium + DUTP C9H11N2O14P3  (cytosol)

61. Nucleoside triphosphate pyrophosphorylase (dctp) (NTPP3), EC 3.6.1.12, 3.6.1.65, 3.6.1.9
   DCTP C9H12N3O13P3 + H2O => H+ + Diphosphate + DCMP C9H12N3O7P  (cytosol)

62. Deoxycytidine deaminase (DCYTD), EC 3.5.4.5
   Deoxycytidine + H2O + H+ => Ammonium + Deoxyuridine  (cytosol)

63. Gp4G hydrolase (GP4GH)
   P1,P4-Bis(5'-guanosyl) tetraphosphate + H2O => 2 H+ + 2 GDP C10H12N5O11P2  (cytosol)

64. Nucleoside-diphosphate kinase (ATP:GDP) (NDPK1), EC 2.7.4.6
   ATP C10H12N5O13P3 + GDP C10H12N5O11P2 <=> ADP C10H12N5O10P2 + GTP C10H12N5O14P3  (cytosol)

65. Nicotinate-nucleotide adenylyltransferase (NNATr), EC 2.7.7.1, 2.7.7.18
   ATP C10H12N5O13P3 + H+ + Nicotinate D-ribonucleotide <=> Deamino-NAD+ + Diphosphate  (cytosol)

66. 5'-nucleotidase (XMP) (NTD10pp), EC 3.1.3.5
   H2O + Xanthosine 5'-phosphate => Xanthosine + Phosphate  (periplasm)

67. 5'-nucleotidase (IMP) (NTD11pp), EC 3.1.3.5, 3.1.3.99
   H2O + IMP C10H11N4O8P => Inosine + Phosphate  (periplasm)

68. 5'-nucleotidase (dIMP) (NTD12)
   DIMP C10H12N4O7P + H2O => Deoxyinosine + Phosphate  (cytosol)

69. 5'-nucleotidase (dIMP) (periplasm) (NTD12pp)
   DIMP C10H12N4O7P + H2O => Phosphate + Deoxyinosine  (periplasm)

70. 5'-nucleotidase (dUMP) (NTD1pp), EC 3.1.3.5, 3.1.3.89
   DUMP C9H11N2O8P + H2O => Phosphate + Deoxyuridine  (periplasm)

71. 5'-nucleotidase (UMP) (NTD2pp), EC 3.1.3.5
   H2O + UMP C9H11N2O9P => Phosphate + Uridine  (periplasm)

72. 5'-nucleotidase (dCMP) (NTD3pp), EC 3.1.3.5, 3.1.3.89
   DCMP C9H12N3O7P + H2O => Phosphate + Deoxycytidine  (periplasm)

73. 5'-nucleotidase (dTMP) (NTD5pp), EC 3.1.3.35, 3.1.3.5, 3.1.3.89
   DTMP C10H13N2O8P + H2O => Thymidine C10H14N2O5 + Phosphate  (periplasm)

74. 5'-nucleotidase (dAMP) (NTD6pp), EC 3.1.3.5, 3.1.3.89
   DAMP C10H12N5O6P + H2O => Phosphate + dad-2  (periplasm)

75. 5'-nucleotidase (AMP) (NTD7), EC 3.1.3.5
   AMP C10H12N5O7P + H2O => Adenosine + Phosphate  (cytosol)

76. Adenosine deaminase (ADA), EC 3.5.4.4
   Adenosine + H2O + H+ => Inosine + Ammonium  (cytosol)

77. Inosine hydrolase (INSH), EC 3.2.2.1, 3.2.2.2, 3.2.2.8
   H2O + Inosine => Hypoxanthine + rib-D  (cytosol)

78. Insosine kinase (INSK), EC 2.7.1.73
   ATP C10H12N5O13P3 + Inosine => IMP C10H11N4O8P + ADP C10H12N5O10P2 + H+  (cytosol)

79. Adenosine kinase (ADNK1), EC 2.7.1.20, 2.7.1.74
   Adenosine + ATP C10H12N5O13P3 => ADP C10H12N5O10P2 + H+ + AMP C10H12N5O7P  (cytosol)

80. 5'-nucleotidase (AMP) (NTD7pp), EC 3.1.3.5
   AMP C10H12N5O7P + H2O => Adenosine + Phosphate  (periplasm)

81. 5'-nucleotidase (dGMP) (NTD8pp), EC 3.1.3.5, 3.1.3.89
   DGMP C10H12N5O7P + H2O => Phosphate + Deoxyguanosine  (periplasm)

82. 5'-nucleotidase (GMP) (NTD9pp), EC 3.1.3.5
   GMP C10H12N5O8P + H2O => Guanosine + Phosphate  (periplasm)

83. Nucleoside-triphosphatase (XTP) (NTP12), EC 3.6.1
   H2O + XTP => XDP + H+ + Phosphate  (cytosol)

84. Nucleoside-triphosphatase (GTP) (NTP3), EC 3.6.1.15, 3.6.1.5, 3.6.5.1
   GTP C10H12N5O14P3 + H2O => H+ + Phosphate + GDP C10H12N5O11P2  (cytosol)

85. Nucleoside-triphosphatase (GTP) (periplasm) (NTP3pp), EC 3.6.1.15, 3.6.1.5, 3.6.5.1
   GTP C10H12N5O14P3 + H2O => GDP C10H12N5O11P2 + Phosphate + H+  (periplasm)

86. Nucleoside triphosphate pyrophosphorylase (xtp) (NTPP11), EC 3.6.1.-, 3.6.1.66
   H2O + XTP => H+ + Diphosphate + Xanthosine 5'-phosphate  (cytosol)

87. Nucleoside triphosphate pyrophosphorylase (gtp) (NTPP2), EC 3.6.1.-, 3.6.1.8, 3.6.1.9
   GTP C10H12N5O14P3 + H2O => H+ + GMP C10H12N5O8P + Diphosphate  (cytosol)

88. Nucleoside triphosphate pyrophosphorylase (atp) (NTPP6), EC 3.6.1.8, 3.6.1.9
   ATP C10H12N5O13P3 + H2O => H+ + Diphosphate + AMP C10H12N5O7P  (cytosol)

89. Nucleoside triphosphate pyrophosphorylase (dttp) (NTPP7), EC 3.6.1.19, 3.6.1.9
   DTTP C10H13N2O14P3 + H2O => H+ + DTMP C10H13N2O8P + Diphosphate  (cytosol)

90. Nucleoside triphosphate tripolyhydrolase (NTPTP2)
   GTP C10H12N5O14P3 + H2O => Guanosine + Inorganic triphosphate  (cytosol)

91. Ribonucleoside-diphosphate reductase (ADP) (RNDR1), EC 1.17.4.1
   ADP C10H12N5O10P2 + Reduced thioredoxin => H2O + Oxidized thioredoxin + DADP C10H12N5O9P2  (cytosol)

92. Deoxyadenylate kinase (DADK), EC 2.7.4.11, 2.7.4.13, 2.7.4.3
   ATP C10H12N5O13P3 + DAMP C10H12N5O6P <=> ADP C10H12N5O10P2 + DADP C10H12N5O9P2  (cytosol)

93. Nucleoside-diphosphate kinase (ATP:dADP) (NDPK8), EC 2.7.4.6
   ATP C10H12N5O13P3 + DADP C10H12N5O9P2 <=> ADP C10H12N5O10P2 + DATP C10H12N5O12P3  (cytosol)

94. Nucleoside triphosphate pyrophosphorylase (datp) (NTPP5), EC 3.6.1.19, 3.6.1.9
   DATP C10H12N5O12P3 + H2O => H+ + DAMP C10H12N5O6P + Diphosphate  (cytosol)

95. 5'-nucleotidase (dAMP) (NTD6), EC 3.1.3.5, 3.1.3.89
   DAMP C10H12N5O6P + H2O => Phosphate + dad-2  (cytosol)

96. Deoxyadenosine deaminase (DADA), EC 3.5.4.4
   dad-2 + H2O + H+ => Deoxyinosine + Ammonium  (cytosol)

97. Ribonucleoside-diphosphate reductase (ADP) (glutaredoxin) (RNDR1b)
   ADP C10H12N5O10P2 + Glutaredoxin (reduced) => H2O + DADP C10H12N5O9P2 + Glutaredoxin (oxidized)  (cytosol)

98. Ribonucleoside-diphosphate reductase (GDP) (glutaredoxin) (RNDR2b)
   GDP C10H12N5O11P2 + Glutaredoxin (reduced) => H2O + DGDP C10H12N5O10P2 + Glutaredoxin (oxidized)  (cytosol)

99. Deoxyguanylate kinase (dGMP:ATP) (DGK1), EC 2.7.4.12, 2.7.4.13, 2.7.4.8
   ATP C10H12N5O13P3 + DGMP C10H12N5O7P <=> ADP C10H12N5O10P2 + DGDP C10H12N5O10P2  (cytosol)

100. Nucleoside-diphosphate kinase (ATP:dGDP) (NDPK5), EC 2.7.4.6
   ATP C10H12N5O13P3 + DGDP C10H12N5O10P2 <=> ADP C10H12N5O10P2 + DGTP C10H12N5O13P3  (cytosol)

101. Nucleoside triphosphate pyrophosphorylase (dgtp) (NTPP1), EC 3.6.1.-, 3.6.1.19, 3.6.1.9
   DGTP C10H12N5O13P3 + H2O => DGMP C10H12N5O7P + H+ + Diphosphate  (cytosol)

102. Ribonucleoside-triphosphate reductase (ATP) (flavodoxin) (RNTR1c)
   ATP C10H12N5O13P3 + Flavodoxin (reduced) - obsolete => Flavodoxin (oxidized) - obsolete + H2O + DATP C10H12N5O12P3  (cytosol)

103. Ribonucleoside-triphosphate reductase (GTP) (flavodoxin) (RNTR2c)
   Flavodoxin (reduced) - obsolete + GTP C10H12N5O14P3 => Flavodoxin (oxidized) - obsolete + H2O + DGTP C10H12N5O13P3  (cytosol)